Path2Models BMID000000140931: Glyoxylate and dicarboxylate metabolism
Organism: Elusimicrobium minutum (strain Pei191)
14 reactions and 13 genes.
The model assigns no subsystems; reactions are grouped by the KEGG pathway of their KEGG reaction, so a group may be only a fragment of its pathway. Arrows are two-way because the pipeline did not curate directions.

reaction | equation | compartment | EC | gene rule | PMID
L-Glutamate:ammonia ligase (ADP-forming) | H(+) + L-glutamine zwitterion + ADP + phosphate ⇌ NH4(+) + ATP + L-glutamate | intracellular | 6.3.1.2 | Emin_0770 or MetaCyc_GHM0_799_MONOMER | -
glycine synthase | glycine + (6S)-5,6,7,8-tetrahydrofolate + NAD(+) ⇌ NADH(2-) + CO(2) + NH4(+) + (6R)-5,10-methylenetetrahydrofolate | intracellular | 1.4.4.2, 1.8.1.4, 2.1.2.10 | Emin_1353 or Emin_1354 or MetaCyc_GHM0_1392_MONOMER | -
5,10-Methylenetetrahydrofolate:glycine hydroxymethyltransferase | (6R)-5,10-methylenetetrahydrofolate + H2O + glycine ⇌ L-serine + (6S)-5,6,7,8-tetrahydrofolate | intracellular | 2.1.2.1 | Emin_1463 or Emin_1354 or MetaCyc_GHM0_1506_MONOMER | -
L-Serine:glyoxylate aminotransferase | L-serine + glyoxylate ⇌ glycine + 3-hydroxypyruvate | intracellular | 2.6.1.45 | Emin_1463 | -
10-Formyltetrahydrofolate amidohydrolase | H2O + 10-formyltetrahydrofolate(2-) ⇌ H(+) + formate + (6S)-5,6,7,8-tetrahydrofolate | intracellular | 3.5.1.10 | - | -
Glycolate:NAD+ oxidoreductase | H(+) + NADH(2-) + glyoxylate ⇌ glycolate + NAD(+) | intracellular | 1.1.1.26, 1.1.1.29, 1.1.1.79 | Emin_0050 | -
Glycolate:oxygen 2-oxidoreductase | hydrogen peroxide + glyoxylate ⇌ glycolate + dioxygen | intracellular | 1.1.3.-, 1.1.3.15 | Emin_0050 | -
2-Phosphoglycolate phosphohydrolase | H2O + 2-phosphonatoglycolate(3-) ⇌ glycolate + phosphate | intracellular | 3.1.3.18 | Emin_0366 | -
glycolate:NADP+ oxidoreductase | H(+) + NADPH + glyoxylate ⇌ glycolate + NADP(+) | intracellular | 1.1.1.26, 1.1.1.79 | Emin_0050 | -
glycolate:acceptor 2-oxidoreductase | AH2 + glyoxylate ⇌ glycolate + an oxidized electron acceptor | intracellular | 1.1.99.14 | Emin_0050 | -
(S)-malate:NAD+ oxidoreductase | H(+) + NADH(2-) + oxaloacetate ⇌ NAD(+) + (S)-malate | intracellular | 1.1.1.299, 1.1.1.37, 1.1.1.38 | MetaCyc_GHM0_299_MONOMER | -
ATP:(R)-glycerate 3-phosphotransferase | H(+) + 3-phospho-D-glycerate + ADP ⇌ D-glycerate + ATP | intracellular | 2.7.1.31 | Emin_0423 or MetaCyc_GHM0_443_MONOMER | -
citrate hydro-lyase (cis-aconitate-forming) | H2O + cis-aconitate(3-) ⇌ citrate | intracellular | 4.2.1.3, 4.2.1.4 | MetaCyc_GHM0_419_MONOMER | -
acetyl-CoA:oxaloacetate C-acetyltransferase (thioester-hydrolysing) | H2O + acetyl-CoA(4-) + oxaloacetate ⇌ H(+) + CoA + citrate | intracellular | 2.3.3.1, 2.3.3.3, 4.1.3.7 | - | -

Genes: Emin_0770, MetaCyc_GHM0_799_MONOMER, Emin_0423, MetaCyc_GHM0_443_MONOMER, Emin_1463, Emin_1354, MetaCyc_GHM0_1506_MONOMER, Emin_0050, Emin_0366, Emin_1353, MetaCyc_GHM0_1392_MONOMER, MetaCyc_GHM0_299_MONOMER, MetaCyc_GHM0_419_MONOMER